Cardiolipin Biosynthesis CL(a-13:0/i-13:0/i-20:0/a-21:0) (SMP0045831, PW046737)

Organism: Homo sapiens
Category: Disease

Description
Cardiolipin (CL) is an important component of the inner mitochondrial membrane where it constitutes about 20% of the total lipid composition. It is essential for the optimal function of numerous enzymes that are involved in mitochondrial energy metabolism. (Wikipedia) Cardiolipin biosynthesis occurs mainly in the mitochondria, but there also exists an alternative synthesis route for CDP-diacylglycerol that takes place in the endoplasmic reticulum. This second route may supplement this pathway. All membrane-localized enzymes are coloured dark green in the image. First, dihydroxyacetone phosphate (or glycerone phosphate) from glycolysis is used by the cytosolic enzyme glycerol-3-phosphate dehydrogenase [NAD(+)] to synthesize sn-glycerol 3-phosphate. Second, the mitochondrial outer membrane enzyme glycerol-3-phosphate acyltransferase esterifies an acyl-group to the sn-1 position of sn-glycerol 3-phosphate to form 1-acyl-sn-glycerol 3-phosphate (lysophosphatidic acid or LPA). Third, the enzyme 1-acyl-sn-glycerol-3-phosphate acyltransferase converts LPA into phosphatidic acid (PA or 1,2-diacyl-sn-glycerol 3-phosphate) by esterifying an acyl-group to the sn-2 position of the glycerol backbone. PA is then transferred to the inner mitochondrial membrane to continue cardiolipin synthesis. Fourth, magnesium-dependent phosphatidate cytidylyltransferase catalyzes the conversion of PA into CDP-diacylglycerol. Fifth, CDP-diacylglycerol--glycerol-3-phosphate 3-phosphatidyltransferase synthesizes phosphatidylglycerophosphate (PGP). Sixth, phosphatidylglycerophosphatase and protein-tyrosine phosphatase dephosphorylates PGP to form phosphatidylglycerol (PG). Last, cardiolipin synthase catalyzes the synthesis of cardiolipin by transferring a phosphatidyl group from a second CDP-diacylglycerol to PG. It requires a divalent metal cation cofactor. Newly synthesized cardiolipins undergo remodeling, a process carried out by the enzyme tafazzin. A mutated tafazzin gene disrupts this post-synthetic remodeling and causes Barth syndrome (BTHS), an X-linked human disease (PMID: 16973164). BTHS patients seem to lack acyl specificity and consequently, many potential cardiolipin species can exist (PMID: 16226238).

Reactions and transport
1. NADH + Dihydroxyacetone phosphate + Hydrogen Ion => NAD + Glycerol 3-phosphate; enzyme: Glycerol-3-phosphate dehydrogenase [NAD(+)], cytoplasmic (GPD1)
2. Anteisotridecanoyl-CoA + Glycerol 3-phosphate => Coenzyme A + LPA(a-13:0/0:0); enzyme: Glycerol-3-phosphate acyltransferase 1, mitochondrial (GPAM)
3. LPA(a-13:0/0:0) + Isotridecanoyl-CoA => Coenzyme A + PA(a-13:0/i-13:0); enzyme: 1-acyl-sn-glycerol-3-phosphate acyltransferase epsilon (AGPAT5)
4. Cytidine triphosphate + PA(a-13:0/i-13:0) => CDP-DG(a-13:0/i-13:0) + Pyrophosphate; enzyme: Phosphatidate cytidylyltransferase 2 (CDS2); EC 2.7.7.41
5. CDP-DG(a-13:0/i-13:0) + Glycerol 3-phosphate => Cytidine monophosphate + PGP(a-13:0/i-13:0); enzyme: CDP-diacylglycerol--glycerol-3-phosphate 3-phosphatidyltransferase, mitochondrial (PGS1); EC 2.7.8.5
6. PGP(a-13:0/i-13:0) + Water => PG(a-13:0/i-13:0) + Phosphate; enzyme: Phosphatidylglycerophosphatase and protein-tyrosine phosphatase 1 (PTPMT1)
7. CDP-DG(i-20:0/a-21:0) + PG(a-13:0/i-13:0) => Cytidine monophosphate + CL(a-13:0/i-13:0/i-20:0/a-21:0); enzyme: Cardiolipin synthase (CRLS1)

Linked pathways
Glycolysis via Dihydroxyacetone phosphate

Proteins
Phosphatidate cytidylyltransferase 2 (CDS2, O95674); Cardiolipin synthase (CRLS1, Q9UJA2); CDP-diacylglycerol--glycerol-3-phosphate 3-phosphatidyltransferase, mitochondrial (PGS1, Q32NB8); Glycerol-3-phosphate acyltransferase 1, mitochondrial (GPAM, Q9HCL2); Glycerol-3-phosphate dehydrogenase [NAD(+)], cytoplasmic (GPD1, P21695); Phosphatidylglycerophosphatase and protein-tyrosine phosphatase 1 (PTPMT1, Q8WUK0); 1-acyl-sn-glycerol-3-phosphate acyltransferase epsilon (AGPAT5, Q9NUQ2)

Metabolites
Anteisotridecanoyl-CoA; CDP-DG(a-13:0/i-13:0); CDP-DG(i-20:0/a-21:0); CL(a-13:0/i-13:0/i-20:0/a-21:0); Coenzyme A; Cytidine monophosphate; Cytidine triphosphate; Dihydroxyacetone phosphate; Glycerol 3-phosphate; Hydrogen Ion; Isotridecanoyl-CoA; LPA(a-13:0/0:0); NAD; NADH; PA(a-13:0/i-13:0); PG(a-13:0/i-13:0); PGP(a-13:0/i-13:0); Phosphate; Pyrophosphate; Water

References
PMID 16678169, PMID 21173190, PMID 22409430, PMID 18238778, PMID 16460752, PMID 24549054, PMID 7772607, PMID 14702039, PMID 17974005